1226325.0 (lanl/friendlyNets): Reactions with no subsystem (part 1 of 2)
Organism: Clostridium sp. KLE 1755
266 reactions and 194 genes.

- 24 UDP-glucose + Palmitoyllipoteichoic acid (n=24), linked, unsubstituted ⇌ 24 UDP + Palmitoyllipoteichoic acid (n=24), linked, glucose substituted in the cytosol. palmitoyl-lipoteichoic acid synthesis (n=24), linked, glucose substituted (EC 2.4.1.52), encoded by WP_268061034.1.
- fa6 + ATP + CoA → AMP + fa6coa + PPi in the cytosol. FACOAL160(ISO) (EC 6.2.1.3), encoded by WP_268059992.1 or WP_268063038.1.
- → DNA replication in the cytosol. DNA replication, encoded by (WP_268060684.1 and WP_268060618.1 and (WP_268061256.1 or WP_268061774.1 or WP_268060337.1 or WP_268062814.1 or WP_268060602.1 or WP_268060273.1) and WP_268059951.1 and WP_268062424.1 and WP_268060623.1 and WP_268062770.1 and WP_268061325.1 and WP_268061895.1 and WP_268062150.1 and WP_268060624.1 and WP_268062423.1 and WP_268060619.1 and WP_268061925.1 and WP_268062662.1 and WP_268063085.1) or WP_268062123.1 or WP_268060673.1 or WP_268062229.1.
- 0.00719528 Siroheme + 0.00719528 Mn2+ + 0.00309563 glycerol teichoic acid (n=45), linked, unsubstituted + 0.0251172 Phosphatidylglycerol dioctadecanoyl + 0.00719528 Heme + 0.0251172 Stearoylcardiolipin (B. subtilis) + 0.00309563 glycerol teichoic acid (n=45), linked, D-ala substituted + 0.00309563 tcam + 0.00719528 Ca2+ + 0.00719528 K+ + 0.00309563 Stearoyllipoteichoic acid (n=24), linked, D-alanine substituted + 0.00309563 glycerol teichoic acid (n=45), linked, glucose substituted + 0.0116907 dGTP + 0.00719528 S-Adenosyl-L-methionine + 0.409331 Glycine + 0.176189 L-Phenylalanine + RNA transcription + Protein biosynthesis + 0.161028 L-Proline + 0.00719528 Calomide + 0.00719528 Tetrahydrofolate + 0.00719528 FAD + 0.0544956 L-Tryptophan + 0.0151845 TTP + 0.0424026 GTP + 0.11104 L-Tyrosine + 0.186842 L-Threonine + 0.00309563 Stearoyllipoteichoic acid (n=24), linked, unsubstituted + 0.267561 L-Alanine + 0.00719528 Sulfate + 0.0261242 CTP + 0.00309563 Stearoyllipoteichoic acid (n=24), linked, glucose substituted + 0.261005 L-Glutamine + 0.0251172 phosphatidylethanolamine dioctadecanoyl + 41.2914 ATP + 0.00719528 NADP + 0.056954 L-Cysteine + 0.00719528 Fe2+ + 0.00719528 BIOT + 0.193398 L-Arginine + 0.00719528 Putrescine + 0.34746 L-Leucine + 0.00719528 UDP-N-acetylglucosamine + 0.00719528 CoA + 0.00719528 ACP + 0.00719528 Spermidine + 0.00309563 Stearoyllipoteichoic acid (n=24), linked, N-acetyl-D-glucosamine + 0.148326 L-Aspartate + 0.00719528 TPP + 0.00719528 Mg + 0.00309563 Bactoprenyl diphosphate + 0.00719528 NAD + DNA replication + 0.261005 L-Glutamate + 0.00309563 Peptidoglycan polymer (n subunits) + 0.0151845 dATP + 0.00719528 FMN + 0.216753 L-Serine + 0.00719528 GSH + 0.00719528 Zn2+ + 0.00719528 Menaquinone 8 + 0.307716 L-Valine + 0.148326 L-Asparagine + 41.257 H+ + 0.0819482 L-Histidine + 0.113498 L-Methionine + 0.00719528 Cl- + 0.0116907 dCTP + 0.00719528 Riboflavin + 0.270429 L-Isoleucine + 0.0282247 UTP + 0.00719528 5-Methyltetrahydrofolate + 0.00719528 fe3 + 0.323695 L-Lysine + 0.00719528 10-Formyltetrahydrofolate + 0.00719528 Ubiquinone-8 + 0.00719528 Co2+ + 0.00719528 Cu2+ + 0.00719528 Pyridoxal phosphate + 0.00719528 2-Demethylmenaquinone 8 → 0.00719528 Dimethylbenzimidazole + Biomass + 0.00719528 Cobinamide + 41.2498 Phosphate + 0.00719528 apo-ACP + 41.257 ADP + 0.0123825 Peptidoglycan polymer (n-1 subunits) + 45.354 H2O + 0.184897 PPi in the cytosol. biomass, no gene assigned.
- Peptidoglycan polymer (n-1 subunits) + Undecaprenyl-diphospho-N-acetylmuramoyl--N-acetylglucosamine-L-ala-D-glu-meso-2-6-diaminopimeloyl-D-ala-D-ala ⇌ Bactoprenyl diphosphate + Peptidoglycan polymer (n subunits) in the cytosol. Peptidoglycan subunit synthesis, encoded by WP_268061020.1 or WP_268062490.1.
- Prenol-45n teichoic acid-glucose substituted + Peptidoglycan polymer (n-1 subunits) → H+ + Undecaprenylphosphate + glycerol teichoic acid (n=45), linked, glucose substituted in the cytosol. Teichoic acid (glucose substituted) export (EC 3.6.3.40), no gene assigned.
- Prenol-45n teichoic acid + Peptidoglycan polymer (n-1 subunits) → H+ + Undecaprenylphosphate + glycerol teichoic acid (n=45), linked, unsubstituted in the cytosol. Teichoic acid (unsubstituted) export (EC 3.6.3.40), no gene assigned.
- Prenol-45n teichoic acid-alanine substituted + Peptidoglycan polymer (n-1 subunits) → H+ + Undecaprenylphosphate + glycerol teichoic acid (n=45), linked, D-ala substituted in the cytosol. Teichoic acid (D-alanine substituted) export (EC 3.6.3.40), no gene assigned.
- gly-asp-L + H2O ⇌ Glycine + L-Aspartate in the cytosol. aminopeptidase (EC 3.4.13.18), encoded by WP_268061525.1 or WP_268059751.1.
- Gly-Phe + H2O ⇌ L-Phenylalanine + Glycine in the cytosol. Gly-Phe aminopeptidase (EC 3.4.11.2), encoded by WP_268061525.1 or WP_268059751.1.
- L-alanylglycine + H2O ⇌ L-Alanine + Glycine in the cytosol. aminopeptidase (EC 3.4.13.18), encoded by WP_268061525.1 or WP_268059751.1.
- Gly-Tyr + H2O ⇌ L-Tyrosine + Glycine in the cytosol. Gly-Try aminopeptidase (EC 3.4.11.2), encoded by WP_268061525.1 or WP_268059751.1.
- Gly-Gln + H2O ⇌ Glycine + L-Glutamine in the cytosol. aminopeptidase (EC 3.4.13.18), encoded by WP_268061525.1 or WP_268059751.1.
- Gly-Cys + H2O ⇌ Glycine + L-Cysteine in the cytosol. Gly-Cys aminopeptidase (EC 3.4.11.2), encoded by WP_268061525.1 or WP_268059751.1.
- gly-glu-L + H2O ⇌ L-Glutamate + Glycine in the cytosol. methionyl aminopeptidase, encoded by WP_268061525.1 or WP_268059751.1.
- 10-Formyltetrahydrofolate + ATP + L-Glutamate → 10-Formyl-THF-L-glutamate + ADP + Phosphate + H+ in the cytosol. 10-Formyltetrahydrofolate:L-glutamate ligase (ADP-forming) (EC 6.3.2.12, 6.3.2.17), encoded by WP_268062823.1 and WP_268062823.1.
- ala-L-glu-L + H2O ⇌ L-Glutamate + L-Alanine in the cytosol. methionyl aminopeptidase, encoded by WP_268061525.1 or WP_268059751.1.
- ala-L-Thr-L + H2O ⇌ L-Threonine + L-Alanine in the cytosol. methionyl aminopeptidase, encoded by WP_268061525.1 or WP_268059751.1.
- Ala-Gln + H2O ⇌ L-Alanine + L-Glutamine in the cytosol. aminopeptidase (EC 3.4.13.18), encoded by WP_268061525.1 or WP_268059751.1.
- ala-L-asp-L + H2O ⇌ L-Alanine + L-Aspartate in the cytosol. aminopeptidase (EC 3.4.13.18), encoded by WP_268061525.1 or WP_268059751.1.
- Ala-His + H2O ⇌ L-Alanine + L-Histidine in the cytosol. aminopeptidase (EC 3.4.13.18), encoded by WP_268061525.1 or WP_268059751.1.
- met-L-ala-L + H2O + H+ ⇌ L-Alanine + L-Methionine in the cytosol. methionyl aminopeptidase, encoded by WP_268061525.1 or WP_268059751.1.
- Gly-Met + H2O ⇌ Glycine + L-Methionine in the cytosol. aminopeptidase (EC 3.4.13.18), encoded by WP_268061525.1 or WP_268059751.1.
- Gly-Leu + H2O ⇌ Glycine + L-Leucine in the cytosol. Gly-Leu aminopeptidase (EC 3.4.11.2), encoded by WP_268061525.1 or WP_268059751.1.
- gly-asn-L + H2O ⇌ Glycine + L-Asparagine in the cytosol. methionyl aminopeptidase, encoded by WP_268061525.1 or WP_268059751.1.
- 1-Acyl-sn-glycero-3-phosphoethanolamine hexadec-9-enoyl + H2O ⇌ Glycerophosphoethanolamine + hexadecenoate + H+ in the cytosol. Lysophospholipase L1 (2-acylglycerophosphoethanolamine, n-C16:1) (periplasm) (EC 3.1.1.5), encoded by WP_268061674.1 or WP_268061498.1 or WP_268060165.1.
- 2-Acyl-sn-glycero-3-phosphoethanolamine dodecanoyl + H2O ⇌ H+ + Glycerophosphoethanolamine + ddca in the cytosol. Lysophospholipase L2 (2-acylglycerophosphoethanolamine, n-C12:0) (EC 3.1.1.5), encoded by WP_268061674.1 or WP_268061498.1 or WP_268060165.1.
- L-2-Lysophosphatidylethanolamine + H2O ⇌ H+ + Glycerophosphoethanolamine + octadecenoate in the cytosol. Lysophospholipase L1 (2-acylglycerophosphoethanolamine, n-C18:1) (periplasm) (EC 3.1.1.5), encoded by WP_268061674.1 or WP_268061498.1 or WP_268060165.1.
- 2-Acyl-sn-glycero-3-phosphoethanolamine (n-C16:0) + H2O ⇌ Palmitate + H+ + Glycerophosphoethanolamine in the cytosol. Lysophospholipase L2 (2-acylglycerophosphoethanolamine, n-C16:0) (EC 3.1.1.5), encoded by WP_268061674.1 or WP_268061498.1 or WP_268060165.1.
- 1-hexadecanoyl-sn-glycerol 3-phosphate + H2O ⇌ 2 H+ + Glycerol-3-phosphate + Palmitate in the cytosol. Lysophospholipase L1 (2-acylglycerophosphotidate, n-C16:0) (periplasm) (EC 3.1.1.5), encoded by WP_268061674.1 or WP_268061498.1 or WP_268060165.1.
- Glycerol-3-phosphate + CDP-1,2-diisopentadecanoylglycerol ⇌ Diisopentadecanoylphosphatidylglycerophosphate + CMP in the cytosol. isopentadecanoyl-CDPdiacylglycerol:sn-glycerol-3-phosphate 3-phosphatidyltransferase (EC 2.7.8.5), encoded by WP_268060657.1.
- 2-dodecanoyl-sn-glycerol 3-phosphate + H2O ⇌ ddca + 2 H+ + Glycerol-3-phosphate in the cytosol. Lysophospholipase L2 (2-acylglycerophosphotidate, n-C12:0) (EC 3.1.1.5), encoded by WP_268061674.1 or WP_268061498.1 or WP_268060165.1.
- 1-dodecanoyl-sn-glycerol 3-phosphate + H2O ⇌ H+ + Glycerol-3-phosphate + ddca in the cytosol. Lysophospholipase L1 (2-acylglycerophosphotidate, n-C12:0) (periplasm) (EC 3.1.1.5), encoded by WP_268061674.1 or WP_268061498.1 or WP_268060165.1.
- 2-octadec-11-enoyl-sn-glycerol 3-phosphate + H2O ⇌ octadecenoate + 2 H+ + Glycerol-3-phosphate in the cytosol. Lysophospholipase L2 (2-acylglycerophosphotidate, n-C18:1) (EC 3.1.1.5), encoded by WP_268061674.1 or WP_268061498.1 or WP_268060165.1.
- 1-octadec-11-enoyl-sn-glycerol 3-phosphate + H2O ⇌ 2 H+ + Glycerol-3-phosphate + octadecenoate in the cytosol. Lysophospholipase L1 (2-acylglycerophosphotidate, n-C18:1) (periplasm) (EC 3.1.1.5), encoded by WP_268061674.1 or WP_268061498.1 or WP_268060165.1.
- Glycerol-3-phosphate + CDP-1,2-dianteisopentadecanoylglycerol ⇌ Dianteisopentadecanoylphosphatidylglycerophosphate + CMP in the cytosol. anteisopentadecanoyl-CDPdiacylglycerol:sn-glycerol-3-phosphate 3-phosphatidyltransferase (EC 2.7.8.5), encoded by WP_268060657.1.
- CDP-1,2-dihexadecanoylglycerol + Glycerol-3-phosphate ⇌ Phosphatidylglycerophosphate dihexadecanoyl + CMP in the cytosol. Phosphatidylglycerol synthase (n-C16:0) (EC 2.7.8.5), encoded by WP_268060657.1.
- CDP-1,2-dioctadec-11-enoylglycerol + Glycerol-3-phosphate ⇌ Phosphatidylglycerophosphate dioctadec-11-enoyl + CMP in the cytosol. Phosphatidylglycerol synthase (n-C18:1) (EC 2.7.8.5), encoded by WP_268060657.1.
- 2-octadecanoyl-sn-glycerol 3-phosphate + H2O ⇌ ocdca + 2 H+ + Glycerol-3-phosphate in the cytosol. Lysophospholipase L2 (2-acylglycerophosphotidate, n-C18:0) (EC 3.1.1.5), encoded by WP_268061674.1 or WP_268061498.1 or WP_268060165.1.
- 1-octadecanoyl-sn-glycerol 3-phosphate + H2O ⇌ H+ + Glycerol-3-phosphate + ocdca in the cytosol. Lysophospholipase L1 (2-acylglycerophosphotidate, n-C18:0) (periplasm) (EC 3.1.1.5), encoded by WP_268061674.1 or WP_268061498.1 or WP_268060165.1.
- Glycerol-3-phosphate + CDP-1,2-diisohexadecanoylglycerol ⇌ Diisohexadecanoylphosphatidylglycerophosphate + CMP in the cytosol. isohexadecanoyl-CDPdiacylglycerol:sn-glycerol-3-phosphate 3-phosphatidyltransferase (EC 2.7.8.5), encoded by WP_268060657.1.
- 2-hexadec-9-enoyl-sn-glycerol 3-phosphate + H2O ⇌ 2 H+ + Glycerol-3-phosphate + hexadecenoate in the cytosol. Lysophospholipase L2 (2-acylglycerophosphotidate, n-C16:1) (EC 3.1.1.5), encoded by WP_268061674.1 or WP_268061498.1 or WP_268060165.1.
- Glycerol-3-phosphate + Dodecanoyl-ACP → ACP + 1-dodecanoyl-sn-glycerol 3-phosphate in the cytosol. glycerol-3-phosphate acyltransferase (C12:0) (EC 2.3.1.15), encoded by WP_268061921.1 or WP_268060563.1.
- ATP + ACP + hexadecenoate → Hexadecenoyl-ACP + PPi + AMP + 2 H+ in the cytosol. acyl-[acyl-carrier-protein] synthetase  (n-C16:1) (EC 6.2.1.20), encoded by WP_268061921.1 or WP_268060563.1.
- ATP + ddca + ACP → PPi + AMP + H+ + Dodecanoyl-ACP in the cytosol. laurate-[acyl-carrier-protein] ligase (EC 6.2.1.20), encoded by WP_268061921.1 or WP_268060563.1.
- ATP + ACP + tetradecenoate → PPi + AMP + 2 H+ + Tetradecenoyl-ACP in the cytosol. acyl-[acyl-carrier-protein] synthetase  (n-C14:1) (EC 6.2.1.20), encoded by WP_268061921.1 or WP_268060563.1.
- Tetradecenoyl-ACP + 2 H+ + Glycerol-3-phosphate → ACP + 1-tetradec-7-enoyl-sn-glycerol 3-phosphate in the cytosol. glycerol-3-phosphate acyltransferase (C14:1) (EC 2.3.1.15), encoded by WP_268061921.1 or WP_268060563.1.
- 1-tetradec-7-enoyl-sn-glycerol 3-phosphate + H2O → tetradecenoate + 2 H+ + Glycerol-3-phosphate in the cytosol. Lysophospholipase L1 (2-acylglycerophosphotidate, n-C14:1) (periplasm) (EC 3.1.1.5), encoded by WP_268061674.1 or WP_268061498.1 or WP_268060165.1.
- Glycerol-3-phosphate + CDP-1,2-dioctadecanoylglycerol ⇌ Phosphatidylglycerophosphate dioctadecanoyl + CMP in the cytosol. Phosphatidylglycerol synthase (n-C18:0) (EC 2.7.8.5), encoded by WP_268060657.1.
- H2O + Phosphatidylglycerophosphate dioctadecanoyl → Phosphate + H+ + Phosphatidylglycerol dioctadecanoyl in the cytosol. phosphatidylglycerol phosphate phosphatase (n-C18:0) (EC 3.1.3.27), no gene assigned.
- 2 Phosphatidylglycerol dioctadecanoyl → Glycerol + Stearoylcardiolipin (B. subtilis) in the cytosol. stearoyl-cardiolipin synthase, no gene assigned.
- 2-hexadecanoyl-sn-glycerol 3-phosphate + H2O ⇌ 2 H+ + Glycerol-3-phosphate + Palmitate in the cytosol. Lysophospholipase L2 (2-acylglycerophosphotidate, n-C16:0) (EC 3.1.1.5), encoded by WP_268061674.1 or WP_268061498.1 or WP_268060165.1.
- Glycerol-3-phosphate + CDP-1,2-ditetradec-7-enoylglycerol ⇌ Phosphatidylglycerophosphate ditetradec-7-enoyl + CMP in the cytosol. Phosphatidylglycerol synthase (n-C14:1) (EC 2.7.8.5), encoded by WP_268060657.1.
- 2-tetradecanoyl-sn-glycerol 3-phosphate + H2O ⇌ 2 H+ + Glycerol-3-phosphate + Myristic acid in the cytosol. Lysophospholipase L2 (2-acylglycerophosphotidate, n-C14:0) (EC 3.1.1.5), encoded by WP_268061674.1 or WP_268061498.1 or WP_268060165.1.
- Glycerophosphoserine + H2O ⇌ L-Serine + H+ + Glycerol-3-phosphate in the cytosol. Glycerophosphodiester phosphodiesterase (Glycerophosphoserine) (EC 3.1.4.46), encoded by WP_268059841.1.
- CDP-1,2-diisohexadecanoylglycerol + L-Serine → Diisohexadecanoylphosphatidylserine + CMP + 2 H+ in the cytosol. isohexadecanoyl-CDPdiacylglycerol-serine O-phosphatidyltransferase (EC 2.7.8.8), encoded by WP_268061361.1 or WP_268060197.1.
- 2 H+ + Diisohexadecanoylphosphatidylserine → Diisohexadecanoylphosphatidylethanolamine + CO2 in the cytosol. isohexadecanoyl-phosphatidylserine decarboxylase (EC 4.1.1.65), encoded by WP_268062895.1.
- CDP-1,2-diisotetradecanoylglycerol + L-Serine → Diisotetradecanoylphosphatidylserine + CMP + 2 H+ in the cytosol. isotetradecanoyl-CDPdiacylglycerol-serine O-phosphatidyltransferase (EC 2.7.8.8), encoded by WP_268061361.1 or WP_268060197.1.
- 2 H+ + Diisotetradecanoylphosphatidylserine → Diisotetradecanoylphosphatidylethanolamine + CO2 in the cytosol. isotetradecanoyl-phosphatidylserine decarboxylase (EC 4.1.1.65), encoded by WP_268062895.1.
- CDP-1,2-ditetradecanoylglycerol + L-Serine → phosphatidylserine ditetradecanoyl + CMP + 2 H+ in the cytosol. Phosphatidylserine syntase (n-C14:0) (EC 2.7.8.8), encoded by WP_268061361.1 or WP_268060197.1.
- 2 H+ + phosphatidylserine ditetradecanoyl → phosphatidylethanolamine ditetradecanoyl + CO2 in the cytosol. Phosphatidylserine decarboxylase (n-C14:0) (EC 4.1.1.65), encoded by WP_268062895.1.
- CDP-1,2-dihexadec-9-enoylglycerol + L-Serine → phosphatidylserine dihexadec-9-enoyl + CMP + 2 H+ in the cytosol. Phosphatidylserine syntase (n-C16:1) (EC 2.7.8.8), encoded by WP_268061361.1 or WP_268060197.1.
- 2 H+ + phosphatidylserine dihexadec-9-enoyl → phosphatidylethanolamine dihexadec-9enoyl + CO2 in the cytosol. Phosphatidylserine decarboxylase (n-C16:1) (EC 4.1.1.65), encoded by WP_268062895.1.
- CDP-1,2-dianteisopentadecanoylglycerol + L-Serine → Dianteisopentadecanoylphosphatidylserine + CMP + 2 H+ in the cytosol. anteisopentadecanoyl-CDPdiacylglycerol-serine O-phosphatidyltransferase (EC 2.7.8.8), encoded by WP_268061361.1 or WP_268060197.1.
- 2 H+ + Dianteisopentadecanoylphosphatidylserine → Dianteisopentadecanoylphosphatidylethanolamine + CO2 in the cytosol. anteisopentadecanoyl-phosphatidylserine decarboxylase (EC 4.1.1.65), encoded by WP_268062895.1.
- CDP-1,2-dianteisoheptadecanoylglycerol + L-Serine → Dianteisoheptadecanoylphosphatidylserine + CMP + 2 H+ in the cytosol. anteisoheptadecanoyl-CDPdiacylglycerol-serine O-phosphatidyltransferase (EC 2.7.8.8), encoded by WP_268061361.1 or WP_268060197.1.
- 2 H+ + Dianteisoheptadecanoylphosphatidylserine → Dianteisoheptadecanoylphosphatidylethanolamine + CO2 in the cytosol. anteisoheptadecanoyl-phosphatidylserine decarboxylase (EC 4.1.1.65), encoded by WP_268062895.1.
- L-Serine + CDP-1,2-dioctadecanoylglycerol → CMP + 2 H+ + phosphatidylserine dioctadecanoyl in the cytosol. Phosphatidylserine syntase (n-C18:0) (EC 2.7.8.8), encoded by WP_268061361.1 or WP_268060197.1.
- phosphatidylserine dioctadecanoyl + 2 H+ → phosphatidylethanolamine dioctadecanoyl + CO2 in the cytosol. Phosphatidylserine decarboxylase (n-C18:0) (EC 4.1.1.65), encoded by WP_268062895.1.
- L-Serine + CDP-1,2-didodecanoylglycerol → CMP + 2 H+ + phosphatidylserine didodecanoyl in the cytosol. Phosphatidylserine syntase (n-C12:0) (EC 2.7.8.8), encoded by WP_268061361.1 or WP_268060197.1.
- phosphatidylserine didodecanoyl + 2 H+ → phosphatidylethanolamine didodecanoyl + CO2 in the cytosol. Phosphatidylserine decarboxylase (n-C12:0) (EC 4.1.1.65), encoded by WP_268062895.1.
- L-Serine + CDP-1,2-diisopentadecanoylglycerol → CMP + 2 H+ + Diisopentadecanoylphosphatidylserine in the cytosol. isopentadecanoyl-CDPdiacylglycerol-serine O-phosphatidyltransferase (EC 2.7.8.8), encoded by WP_268061361.1 or WP_268060197.1.
- Diisopentadecanoylphosphatidylserine + 2 H+ → Diisopentadecanoylphosphatidylethanolamine + CO2 in the cytosol. isopentadecanoyl-phosphatidylserine decarboxylase (EC 4.1.1.65), encoded by WP_268062895.1.
- CDP-1,2-diisoheptadecanoylglycerol + L-Serine → Diisoheptadecanoylphosphatidylserine + CMP + 2 H+ in the cytosol. isoheptadecanoyl-CDPdiacylglycerol-serine O-phosphatidyltransferase (EC 2.7.8.8), encoded by WP_268061361.1 or WP_268060197.1.
- 2 H+ + Diisoheptadecanoylphosphatidylserine → Diisoheptadecanoylphosphatidylethanolamine + CO2 in the cytosol. isoheptadecanoyl-phosphatidylserine decarboxylase (EC 4.1.1.65), encoded by WP_268062895.1.
- L-Serine + CDP-1,2-dioctadec-11-enoylglycerol → phosphatidylserine dioctadec-11-enoyl + CMP + 2 H+ in the cytosol. Phosphatidylserine syntase (n-C18:1) (EC 2.7.8.8), encoded by WP_268061361.1 or WP_268060197.1.
- 2 H+ + phosphatidylserine dioctadec-11-enoyl → phosphatidylethanolamine dioctadec-11-enoyl + CO2 in the cytosol. Phosphatidylserine decarboxylase (n-C18:1) (EC 4.1.1.65), encoded by WP_268062895.1.
- L-Serine + CDP-1,2-ditetradec-7-enoylglycerol → CMP + 2 H+ + phosphatidylserine ditetradec-7-enoyl in the cytosol. Phosphatidylserine syntase (n-C14:1) (EC 2.7.8.8), encoded by WP_268061361.1 or WP_268060197.1.
- phosphatidylserine ditetradec-7-enoyl + 2 H+ → phosphatidylethanolamine ditetradec-7-enoyl + CO2 in the cytosol. Phosphatidylserine decarboxylase (n-C14:1) (EC 4.1.1.65), encoded by WP_268062895.1.
- L-Serine + CDP-1,2-dihexadecanoylglycerol → CMP + 2 H+ + phosphatidylserine dihexadecanoyl in the cytosol. Phosphatidylserine syntase (n-C16:0) (EC 2.7.8.8), encoded by WP_268061361.1 or WP_268060197.1.
- phosphatidylserine dihexadecanoyl + 2 H+ → phosphatidylethanolamine dihexadecanoyl + CO2 in the cytosol. Phosphatidylserine decarboxylase (n-C16:0) (EC 4.1.1.65), encoded by WP_268062895.1.
- Glycerol-3-phosphate + CDP-1,2-dianteisoheptadecanoylglycerol ⇌ Dianteisoheptadecanoylphosphatidylglycerophosphate + CMP in the cytosol. anteisoheptadecanoyl-CDPdiacylglycerol:sn-glycerol-3-phosphate 3-phosphatidyltransferase (EC 2.7.8.5), encoded by WP_268060657.1.
- Glycerol-3-phosphate + CDP-1,2-ditetradecanoylglycerol ⇌ Phosphatidylglycerophosphate ditetradecanoyl + CMP in the cytosol. Phosphatidylglycerol synthase (n-C14:0) (EC 2.7.8.5), encoded by WP_268060657.1.
- Glycerol-3-phosphate + CDP-1,2-diisoheptadecanoylglycerol ⇌ Diisoheptadecanoylphosphatidylglycerophosphate + CMP in the cytosol. isoheptadecanoyl-CDPdiacylglycerol:sn-glycerol-3-phosphate 3-phosphatidyltransferase (EC 2.7.8.5), encoded by WP_268060657.1.
- Palmitoyl-ACP + 2 H+ + Glycerol-3-phosphate → ACP + 1-hexadecanoyl-sn-glycerol 3-phosphate in the cytosol. glycerol-3-phosphate acyltransferase (C16:0) (EC 2.3.1.15), encoded by WP_268061921.1 or WP_268060563.1.
- 1-hexadec-9-enoyl-sn-glycerol 3-phosphate + H2O ⇌ 2 H+ + Glycerol-3-phosphate + hexadecenoate in the cytosol. Lysophospholipase L1 (2-acylglycerophosphotidate, n-C16:1) (periplasm) (EC 3.1.1.5), encoded by WP_268061674.1 or WP_268061498.1 or WP_268060165.1.
- Glycerol-3-phosphate + CDP-1,2-diisotetradecanoylglycerol ⇌ Diisotetradecanoylphosphatidylglycerophosphate + CMP in the cytosol. isotetradecanoyl-CDPdiacylglycerol:sn-glycerol-3-phosphate 3-phosphatidyltransferase (EC 2.7.8.5), encoded by WP_268060657.1.
- H2O + 1-tetradecanoyl-sn-glycerol 3-phosphate ⇌ H+ + Glycerol-3-phosphate + Myristic acid in the cytosol. Lysophospholipase L1 (2-acylglycerophosphotidate, n-C14:0) (periplasm) (EC 3.1.1.5), encoded by WP_268061674.1 or WP_268061498.1 or WP_268060165.1.
- Glycerol-3-phosphate + CDP-1,2-didodecanoylglycerol ⇌ Phosphatidylglycerophosphate didodecanoyl + CMP in the cytosol. Phosphatidylglycerol synthase (n-C12:0) (EC 2.7.8.5), encoded by WP_268060657.1.
- Glycerol-3-phosphate + CDP-1,2-dihexadec-9-enoylglycerol ⇌ Phosphatidylglycerophosphate dihexadec-9-enoyl + CMP in the cytosol. Phosphatidylglycerol synthase (n-C16:1) (EC 2.7.8.5), encoded by WP_268060657.1.
- 2-Acyl-sn-glycero-3-phosphoethanolamine tetradecanoyl + H2O ⇌ Myristic acid + H+ + Glycerophosphoethanolamine in the cytosol. Lysophospholipase L2 (2-acylglycerophosphoethanolamine, n-C14:0) (EC 3.1.1.5), encoded by WP_268061674.1 or WP_268061498.1 or WP_268060165.1.
- 2-Acyl-sn-glycero-3-phosphoethanolamine octadec-11-enoyl + H2O ⇌ H+ + Glycerophosphoethanolamine + octadecenoate in the cytosol. Lysophospholipase L2 (2-acylglycerophosphoethanolamine, n-C18:1) (EC 3.1.1.5), encoded by WP_268061674.1 or WP_268061498.1 or WP_268060165.1.
- 2-Acyl-sn-glycero-3-phosphoethanolamine (n-C18:0) + H2O ⇌ H+ + Glycerophosphoethanolamine + ocdca in the cytosol. Lysophospholipase L2 (2-acylglycerophosphoethanolamine, n-C18:0) (EC 3.1.1.5), encoded by WP_268061674.1 or WP_268061498.1 or WP_268060165.1.
- 1-Acyl-sn-glycero-3-phosphoethanolamine tetradecanoyl + H2O ⇌ H+ + Glycerophosphoethanolamine + Myristic acid in the cytosol. Lysophospholipase L1 (2-acylglycerophosphoethanolamine, n-C14:0) (periplasm) (EC 3.1.1.5), encoded by WP_268061674.1 or WP_268061498.1 or WP_268060165.1.
- 1-Acyl-sn-glycero-3-phosphoethanolamine dodecanoyl + H2O ⇌ H+ + Glycerophosphoethanolamine + ddca in the cytosol. Lysophospholipase L1 (2-acylglycerophosphoethanolamine, n-C12:0) (periplasm) (EC 3.1.1.5), encoded by WP_268061674.1 or WP_268061498.1 or WP_268060165.1.
- 1-Acyl-sn-glycero-3-phosphoethanolamine hexadecanoyl + H2O ⇌ H+ + Palmitate + Glycerophosphoethanolamine in the cytosol. Lysophospholipase L1 (2-acylglycerophosphoethanolamine, n-C16:0) (periplasm) (EC 3.1.1.5), encoded by WP_268061674.1 or WP_268061498.1 or WP_268060165.1.
- 1-Acyl-sn-glycero-3-phosphoglycerol hexadecanoyl + H2O ⇌ H+ + Palmitate + Glycerophosphoglycerol in the cytosol. Lysophospholipase L1 (2-acylglycerophosphoglycerol, n-C16:0) (periplasm) (EC 3.1.1.5), encoded by WP_268061674.1 or WP_268061498.1 or WP_268060165.1.
- 2-Acyl-sn-glycero-3-phosphoglycerol hexadecanoyl + H2O ⇌ H+ + Palmitate + Glycerophosphoglycerol in the cytosol. Lysophospholipase L2 (2-acylglycerophosphoglycerol, n-C16:0) (EC 3.1.1.5), encoded by WP_268061674.1 or WP_268061498.1 or WP_268060165.1.
- Glycerophosphoglycerol + H2O → Glycerol + H+ + Glycerol-3-phosphate in the cytosol. Glycerophosphodiester phosphodiesterase (Glycerophosphoglycerol) (EC 3.1.4.46), encoded by WP_268059841.1.
- 1-Acyl-sn-glycero-3-phosphoglycerol hexadec-9-enoyl + H2O ⇌ H+ + Glycerophosphoglycerol + hexadecenoate in the cytosol. Lysophospholipase L1 (2-acylglycerophosphoglycerol, n-C16:1) (periplasm) (EC 3.1.1.5), encoded by WP_268061674.1 or WP_268061498.1 or WP_268060165.1.
- 2-Acyl-sn-glycero-3-phosphoglycerol dodecanoyl + H2O ⇌ H+ + ddca + Glycerophosphoglycerol in the cytosol. Lysophospholipase L2 (2-acylglycerophosphoglycerol, n-C12:0) (EC 3.1.1.5), encoded by WP_268061674.1 or WP_268061498.1 or WP_268060165.1.
- 1-Acyl-sn-glycero-3-phosphoglycerol dodecanoyl + H2O ⇌ H+ + ddca + Glycerophosphoglycerol in the cytosol. Lysophospholipase L1 (2-acylglycerophosphoglycerol, n-C12:0) (periplasm) (EC 3.1.1.5), encoded by WP_268061674.1 or WP_268061498.1 or WP_268060165.1.
- 1-Acyl-sn-glycero-3-phosphoglycerol octadecanoyl + H2O ⇌ H+ + ocdca + Glycerophosphoglycerol in the cytosol. Lysophospholipase L1 (2-acylglycerophosphoglycerol, n-C18:0) (periplasm) (EC 3.1.1.5), encoded by WP_268061674.1 or WP_268061498.1 or WP_268060165.1.
- 2-Acyl-sn-glycero-3-phosphoglycerol octadecanoyl + H2O ⇌ H+ + ocdca + Glycerophosphoglycerol in the cytosol. Lysophospholipase L2 (2-acylglycerophosphoglycerol, n-C18:0) (EC 3.1.1.5), encoded by WP_268061674.1 or WP_268061498.1 or WP_268060165.1.
- 1-Acyl-sn-glycero-3-phosphoglycerol tetradec-7-enoyl + H2O ⇌ H+ + Glycerophosphoglycerol + tetradecenoate in the cytosol. Lysophospholipase L1 (2-acylglycerophosphoglycerol, n-C14:1) (periplasm) (EC 3.1.1.5), encoded by WP_268061674.1 or WP_268061498.1 or WP_268060165.1.
- 2-Acyl-sn-glycero-3-phosphoglycerol tetradecanoyl + H2O ⇌ H+ + Glycerophosphoglycerol + Myristic acid in the cytosol. Lysophospholipase L2 (2-acylglycerophosphoglycerol, n-C14:0) (EC 3.1.1.5), encoded by WP_268061674.1 or WP_268061498.1 or WP_268060165.1.
- 2-Acyl-sn-glycero-3-phosphoglycerol octadec-11-enoyl + H2O ⇌ H+ + Glycerophosphoglycerol + octadecenoate in the cytosol. Lysophospholipase L2 (2-acylglycerophosphoglycerol, n-C18:1) (EC 3.1.1.5), encoded by WP_268061674.1 or WP_268061498.1 or WP_268060165.1.
- 1-Acyl-sn-glycero-3-phosphoglycerol tetradecanoyl + H2O ⇌ H+ + Glycerophosphoglycerol + Myristic acid in the cytosol. Lysophospholipase L1 (2-acylglycerophosphoglycerol, n-C14:0) (periplasm) (EC 3.1.1.5), encoded by WP_268061674.1 or WP_268061498.1 or WP_268060165.1.
- 1-Acyl-sn-glycero-3-phosphoglycerol octadec-11-enoyl + H2O ⇌ H+ + Glycerophosphoglycerol + octadecenoate in the cytosol. Lysophospholipase L1 (2-acylglycerophosphoglycerol, n-C18:1) (periplasm) (EC 3.1.1.5), encoded by WP_268061674.1 or WP_268061498.1 or WP_268060165.1.
- 2-Acyl-sn-glycero-3-phosphoglycerol hexadec-9-enoyl + H2O ⇌ H+ + Glycerophosphoglycerol + hexadecenoate in the cytosol. Lysophospholipase L2 (2-acylglycerophosphoglycerol, n-C16:1) (EC 3.1.1.5), encoded by WP_268061674.1 or WP_268061498.1 or WP_268060165.1.
- ATP + CoA + hexadecenoate → Hexadecenoyl-CoA + PPi + AMP in the cytosol. fatty-acid--CoA ligase (hexadecenoate), peroxisomal, encoded by WP_268059992.1 or WP_268063038.1.
- 2-Acyl-sn-glycero-3-phosphoethanolamine hexadec-9-enoyl + H2O ⇌ H+ + Glycerophosphoethanolamine + hexadecenoate in the cytosol. Lysophospholipase L2 (2-acylglycerophosphoethanolamine, n-C16:1) (EC 3.1.1.5), encoded by WP_268061674.1 or WP_268061498.1 or WP_268060165.1.
- 1-Acyl-sn-glycero-3-phosphoethanolamine tetradec-7-enoyl + H2O ⇌ H+ + Glycerophosphoethanolamine + tetradecenoate in the cytosol. Lysophospholipase L1 (2-acylglycerophosphoethanolamine, n-C14:1) (periplasm) (EC 3.1.1.5), encoded by WP_268061674.1 or WP_268061498.1 or WP_268060165.1.
- 7 H2O + ATP + 7 NAD + 8 CoA + 6 FAD + hexadecenoate → 7 NADH + PPi + AMP + 8 Acetyl-CoA + 2 H+ + 6 FADH2 in the cytosol. Fatty acid oxidation (n-C16:1), no gene assigned.
- Reducedferredoxin + CO2 + Acetyl-CoA + H+ ⇌ Oxidizedferredoxin + CoA + Pyruvate in the cytosol. pyruvate ferredoxin oxidoreductase (EC 1.2.7.1), encoded by WP_268063090.1 or WP_268063091.1 or WP_268063089.1 or WP_268060498.1 or WP_268063144.1 or WP_268063092.1.
- UTP + Pyruvate → UDP + Phosphoenolpyruvate + H+ in the cytosol. UTP:pyruvate 2-O-phosphotransferase (EC 2.7.1.40), encoded by WP_268060034.1.
- Pyruvate + CTP → Phosphoenolpyruvate + H+ + CDP in the cytosol. CTP:pyruvate 2-O-phosphotransferase (EC 2.7.1.40), encoded by WP_268060034.1.
- Pyruvate + 2-Hydroxyethyl-ThPP → TPP + ALCTT in the cytosol. 2-Acetolactate pyruvate-lyase (carboxylating) (EC 2.2.1.6), no gene assigned.
- 2-Oxobutyrate + 2-Hydroxyethyl-ThPP ⇌ TPP + 2-Aceto-2-hydroxybutanoate in the cytosol. (S)-2-Aceto-2-hydroxybutanoate pyruvate-lyase (carboxylating) (EC 2.2.1.6), encoded by WP_268059669.1 and WP_268059676.1.
- H2O + ATP + CO2 + Pyruvate → ADP + Phosphate + Oxaloacetate + 2 H+ in the cytosol. pyruvate carboxylase, no gene assigned.
- Acetyl-CoA + Carboxybiotin-carboxyl-carrier protein → Malonyl-CoA + Holo-[carboxylase] in the cytosol. Acetyl-CoA:carbon-dioxide ligase (ADP-forming) (EC 6.4.1.2), encoded by WP_268060554.1 and WP_268060555.1.
- H2CO3 + Holo-[carboxylase] + ATP → Carboxybiotin-carboxyl-carrier protein + ADP + Phosphate + H+ in the cytosol. biotin-carboxyl-carrier-protein:carbon-dioxide ligase (ADP-forming) (EC 6.3.4.14), encoded by (WP_268061494.1 or WP_268060558.1) and WP_268060582.1 and WP_268060556.1.
- ATP + CoA + octadecenoate → Octadecenoyl-CoA + PPi + AMP in the cytosol. fatty-acid--CoA ligase (octadecenoate), encoded by WP_268059992.1 or WP_268063038.1.
- Myristoyl-ACP + 1-tetradecanoyl-sn-glycerol 3-phosphate + H+ → ACP + 1,2-ditetradecanoyl-sn-glycerol 3-phosphate in the cytosol. 1-tetradecanoyl-sn-glycerol 3-phosphate O-acyltransferase (n-C14:0) (EC 2.3.1.51), encoded by WP_268061370.1 or WP_268063031.1.
- CTP + 1,2-ditetradecanoyl-sn-glycerol 3-phosphate → PPi + H+ + CDP-1,2-ditetradecanoylglycerol in the cytosol. CDP-diacylglycerol synthetase (n-C14:0) (EC 2.7.7.41), encoded by WP_268060678.1.
- 1,2-Diacyl-sn-glycerol ditetradec-7-enoyl + ATP → 1,2-ditetradec-7-enoyl-sn-glycerol 3-phosphate + ADP in the cytosol. diacylglycerol kinase (n-C14:1) (EC 2.7.1.107), encoded by WP_268062130.1.
- CTP + 1,2-ditetradec-7-enoyl-sn-glycerol 3-phosphate → CDP-1,2-ditetradec-7-enoylglycerol + PPi + H+ in the cytosol. CDP-diacylglycerol synthetase (n-C14:1) (EC 2.7.7.41), encoded by WP_268060678.1.